Escherichia_coli_O85:H1_strain_03-3638_SEED_model (emmamglass/reconstructor): Lysine degradation
Organism: Escherichia coli O85:H1
10 reactions and 9 genes.
The model file names no subsystems; reactions are grouped by the subsystem or pathway that their identifiers have in BiGG, VMH, KEGG or MetaCyc, so a group may be only a fragment of its pathway.

- L-3-Aminobutyryl-CoA <-> NH3 + H+ + Crotonyl-CoA in the cytosol_0. L-3-Aminobutyryl-CoA ammonia-lyase (EC 4.3.1.14), encoded by fig|2848143.3.peg.4423.
- 2-Oxo-6-aminocaproate -> H2O + H+ + delta1-Piperideine-2-carboxylate in the cytosol_0. 6-Amino-2-oxohexanoate cyclation, encoded by unknown gene.
- S-Adenosyl-L-methionine + Protein lysine <-> S-Adenosyl-homocysteine + H+ + Protein N6-methyl-L-lysine in the cytosol_0. rxn06515 (EC 2.1.1.43, 2.1.1.59, 2.1.1.60), encoded by fig|2848143.3.peg.4546.
- S-Adenosyl-L-methionine + Protein N6,N6-dimethyl-L-lysine <-> S-Adenosyl-homocysteine + Protein N6,N6,N6-trimethyl-L-lysine in the cytosol_0. S-Adenosyl-L-methionine:cytochrome-c-L-lysine N6-methyltransferase (EC 2.1.1.43, 2.1.1.59, 2.1.1.60), encoded by fig|2848143.3.peg.4546.
- S-Adenosyl-L-methionine + Protein N6-methyl-L-lysine <-> S-Adenosyl-homocysteine + H+ + Protein N6,N6-dimethyl-L-lysine in the cytosol_0. S-Adenosyl-L-methionine:cytochrome-c-L-lysine N6-methyltransferase (EC 2.1.1.43, 2.1.1.59, 2.1.1.60), encoded by fig|2848143.3.peg.4546.
- H2O + NADP + Lysopine <-> NADPH + Pyruvate + L-Lysine + H+ in the cytosol_0. N2 D 1 carboxylethyl L lysine NADP plus oxidoreductase L lysine forming (EC 1.5.1.16), encoded by fig|2848143.3.peg.1621.
- L-Lysine + H+ -> CO2 + Cadaverine in the cytosol_0. L lysine carboxy lyase cadaverine forming (EC 4.1.1.18), encoded by fig|2848143.3.peg.2410 or fig|2848143.3.peg.1869.
- L-Lysine <-> L-beta-Lysine in the cytosol_0. L-Lysine 2,3-aminomutase (EC 5.4.3.2), encoded by fig|2848143.3.peg.2396.
- L-Lysine <-> D-Lysine in the cytosol_0. lysine racemase (EC 5.1.1.5, 5.1.1.9), encoded by fig|2848143.3.peg.4436 or fig|2848143.3.peg.2787.
- D-Lysine <-> 2,5-Diaminohexanoate in the cytosol_0. D-2,6-Diaminohexanoic acid 5,6-aminomutase (EC 5.4.3.4), encoded by fig|2848143.3.peg.1901.

Genes: fig|2848143.3.peg.2410, fig|2848143.3.peg.1869, fig|2848143.3.peg.4423, fig|2848143.3.peg.2396, fig|2848143.3.peg.4546, fig|2848143.3.peg.1901, fig|2848143.3.peg.4436, fig|2848143.3.peg.2787, fig|2848143.3.peg.1621